Pathway: Sulfur cycle - Malassezia sympodialis
KEGG pathway msym01320
Organism: Malassezia sympodialis (Eukaryotes > Fungi > Basidiomycetes > Malasseziomycetes)
Projected from a reference pathway through KEGG orthologs, so not all of it need apply to this organism.
Class: Pathway map

## Assimilatory sulfate reduction, sulfate => H2S (module M00176, complete in this genome)
(1) Sulfate => Adenylyl sulfate. ATP + Sulfate <=> Diphosphate + Adenylyl sulfate (R00529, EC 2.7.7.4). Catalysed by sulfate adenylyltransferase: MSY001_2510.
(2) Adenylyl sulfate => 3'-Phosphoadenylyl sulfate. ATP + Adenylyl sulfate <=> ADP + 3'-Phosphoadenylyl sulfate (R00509, EC 2.7.1.25). Catalysed by adenylylsulfate kinase: MSY001_0565.
(3) 3'-Phosphoadenylyl sulfate => Sulfite. Thioredoxin + 3'-Phosphoadenylyl sulfate <=> Thioredoxin disulfide + Sulfite + Adenosine 3',5'-bisphosphate (R02021, EC 1.8.4.8). Catalysed by phosphoadenosine phosphosulfate reductase: MSY001_2166.
(4) Sulfite => Hydrogen sulfide. Hydrogen sulfide + 3 NADP+ + 3 H2O <=> Sulfite + 3 NADPH + 3 H+ (R00858, EC 1.8.1.2). Catalysed by sulfite reductase (NADPH) flavoprotein alpha-component: MSY001_1239; sulfite reductase (NADPH) hemoprotein beta-component: MSY001_0471.

## Further reactions
* Hydrogen sulfide => L-Cysteine. O-Acetyl-L-serine + Hydrogen sulfide <=> L-Cysteine + Acetate (R00897, EC 2.5.1.47). Catalysed by cysteine synthase: MSY001_2490, MSY001_3214; O-acetylhomoserine/O-acetylserine sulfhydrylase: MSY001_1080.

## Modules complete in this genome
* Assimilatory sulfate reduction, sulfate => H2S (M00176)
